GCF_022693525.1 (pascalaldo/bigg_models_data): Transport
Organism: an organism or community that the file does not name
121 reactions and 170 genes.
The model file names no subsystems; reactions are grouped by the subsystem or pathway that their identifiers have in BiGG, VMH, KEGG or MetaCyc, so a group may be only a fragment of its pathway.

- 2 Hydroxymethyl phenol [extracellular space] + H+ [extracellular space] ⇌ 2 Hydroxymethyl phenol [cytosol] + H+ [cytosol]. 2  hydroxymethyl phenol transport inout via proton symport, no gene assigned.
- 2-Phosphoglycolate [extracellular space] + H+ [extracellular space] ⇌ 2-Phosphoglycolate [cytosol] + H+ [cytosol]. 2 Phosphoglycolate transport inout via proton symport, no gene assigned.
- N-Acetyl-D-glucosamine [extracellular space] + Phosphoenolpyruvate [cytosol] → N-Acetyl-D-glucosamine 6-phosphate [cytosol] + Pyruvate [cytosol]. N-Acetyl-D-glucosamine transport via PEP:Pyr PTS, encoded by CLOINNGCF_022693525_14800 or (CLOINNGCF_022693525_07185 and CLOINNGCF_022693525_09125) or (CLOINNGCF_022693525_00485 and CLOINNGCF_022693525_07185 and CLOINNGCF_022693525_09125).
- D-Galactose [extracellular space] + Phosphoenolpyruvate [cytosol] ⇌ D-Galactose 6-phosphate [cytosol] + Pyruvate [cytosol]. Galactose transport via PTS, encoded by CLOINNGCF_022693525_07185 and CLOINNGCF_022693525_09125.
- Lactose [extracellular space] + Phosphoenolpyruvate [cytosol] ⇌ Lactose-6-phosphate [cytosol] + Pyruvate [cytosol]. Lactose transport via PEP:Pyr PTS, no gene assigned.
- Ala-Gln [extracellular space] + ATP [cytosol] + H2O [cytosol] → ADP [cytosol] + Ala-Gln [cytosol] + H+ [cytosol] + Phosphate [cytosol]. Dipeptide transport via ABC system ala-gln, no gene assigned.
- L-alanylglycine [extracellular space] + ATP [cytosol] + H2O [cytosol] → ADP [cytosol] + L-alanylglycine [cytosol] + H+ [cytosol] + Phosphate [cytosol]. Dipeptide transport via ABC system ala-gly, no gene assigned.
- Ala-His [extracellular space] + ATP [cytosol] + H2O [cytosol] → ADP [cytosol] + Ala-His [cytosol] + H+ [cytosol] + Phosphate [cytosol]. Dipeptide transport via ABC system ala-his, no gene assigned.
- Ala-Leu [extracellular space] + ATP [cytosol] + H2O [cytosol] → ADP [cytosol] + Ala-Leu [cytosol] + H+ [cytosol] + Phosphate [cytosol]. Dipeptide transport via ABC system ala-leu, no gene assigned.
- Ala-L-Thr-L [extracellular space] + ATP [cytosol] + H2O [cytosol] → ADP [cytosol] + Ala-L-Thr-L [cytosol] + H+ [cytosol] + Phosphate [cytosol]. Dipeptide transport via ABC system ala-thr, no gene assigned.
- L-Alanine [extracellular space] + ATP [cytosol] + H2O [cytosol] → ADP [cytosol] + L-Alanine [cytosol] + H+ [cytosol] + Phosphate [cytosol]. L-alanine transport via ABC system, encoded by CLOINNGCF_022693525_04230 or CLOINNGCF_022693525_10030 or CLOINNGCF_022693525_10035 or (CLOINNGCF_022693525_03600 and CLOINNGCF_022693525_03605 and CLOINNGCF_022693525_03610 and CLOINNGCF_022693525_03615 and CLOINNGCF_022693525_03620).
- Arbutin [extracellular space] + Phosphoenolpyruvate [cytosol] → Arbutin 6-phosphate [cytosol] + Pyruvate [cytosol]. Arbutin transport via PEPPyr PTS, encoded by CLOINNGCF_022693525_16785 or (CLOINNGCF_022693525_07185 and CLOINNGCF_022693525_09125) or (CLOINNGCF_022693525_00240 and CLOINNGCF_022693525_07185 and CLOINNGCF_022693525_09125).
- L-Arabinose [extracellular space] + ATP [cytosol] + H2O [cytosol] → ADP [cytosol] + L-Arabinose [cytosol] + H+ [cytosol] + Phosphate [cytosol]. L-arabinose transport via ABC system (EC 3.6.3.17), encoded by CLOINNGCF_022693525_15325 and CLOINNGCF_022693525_15330.
- L-Arabinose [extracellular space] + H+ [extracellular space] → L-Arabinose [cytosol] + H+ [cytosol]. L-arabinose transport via proton symport, encoded by CLOINNGCF_022693525_15035.
- L-Ascorbate [extracellular space] + Phosphoenolpyruvate [cytosol] → L-ascorbate-6-phosphate [cytosol] + Pyruvate [cytosol]. L-ascorbate transport via PEP:Pyr PTS, encoded by CLOINNGCF_022693525_07185 and CLOINNGCF_022693525_09125 and CLOINNGCF_022693525_17995 and CLOINNGCF_022693525_18000.
- L-Aspartate [extracellular space] + ATP [cytosol] + H2O [cytosol] → ADP [cytosol] + L-Aspartate [cytosol] + H+ [cytosol] + Phosphate [cytosol]. L-aspartate transport via ABC system (EC 3.6.3.21), encoded by CLOINNGCF_022693525_04230 or CLOINNGCF_022693525_10030 or CLOINNGCF_022693525_10035 or (CLOINNGCF_022693525_04235 and CLOINNGCF_022693525_20085).
- ATP [cytosol] + Calcium [cytosol] + H2O [cytosol] → ADP [cytosol] + Calcium [extracellular space] + H+ [cytosol] + Phosphate [cytosol]. Calcium efflux  via ABC system (EC 3.6.3.8), encoded by CLOINNGCF_022693525_11570.
- ATP [cytosol] + Cadmium [cytosol] + H2O [cytosol] → ADP [cytosol] + Cadmium [extracellular space] + H+ [cytosol] + Phosphate [cytosol]. Cadmium transport out via ABC system (EC 3.6.3.3, 3.6.3.46), encoded by CLOINNGCF_022693525_06455.
- ATP [cytosol] + Choline [extracellular space] + H2O [cytosol] → ADP [cytosol] + Choline [cytosol] + H+ [cytosol] + Phosphate [cytosol]. Choline transport via ABC system, encoded by CLOINNGCF_022693525_03260 or CLOINNGCF_022693525_06015 or CLOINNGCF_022693525_12630 or (CLOINNGCF_022693525_03260 and CLOINNGCF_022693525_20620 and CLOINNGCF_022693525_20625).
- ATP [cytosol] + Choline sulfate [extracellular space] + H2O [cytosol] → ADP [cytosol] + Choline sulfate [cytosol] + H+ [cytosol] + Phosphate [cytosol]. Choline sulfate transport in via ABC system, encoded by CLOINNGCF_022693525_03260 or CLOINNGCF_022693525_12630.
- ATP [cytosol] + L-Cysteine [extracellular space] + H2O [cytosol] → ADP [cytosol] + L-Cysteine [cytosol] + H+ [cytosol] + Phosphate [cytosol]. L-cysteine transport via ABC system (EC 3.6.3.21), encoded by CLOINNGCF_022693525_04230 or CLOINNGCF_022693525_10030 or CLOINNGCF_022693525_10035 or CLOINNGCF_022693525_12750.
- D-Alanine [extracellular space] + H+ [extracellular space] → D-Alanine [cytosol] + H+ [cytosol]. D-alanine transport via proton symport, encoded by CLOINNGCF_022693525_06475 or CLOINNGCF_022693525_09885.
- Ala L asp L [extracellular space] + ATP [cytosol] + H2O [cytosol] → ADP [cytosol] + Ala L asp L [cytosol] + H+ [cytosol] + Phosphate [cytosol]. Dipeptide transport via ABC system  ala asp, encoded by CLOINNGCF_022693525_03520 and CLOINNGCF_022693525_03580 and CLOINNGCF_022693525_03585 and CLOINNGCF_022693525_03590.
- ATP [cytosol] + Gly glu L [extracellular space] + H2O [cytosol] → ADP [cytosol] + Gly glu L [cytosol] + H+ [cytosol] + Phosphate [cytosol]. Dipeptide transport via ABC system  gly glu, encoded by CLOINNGCF_022693525_03520 and CLOINNGCF_022693525_03580 and CLOINNGCF_022693525_03585 and CLOINNGCF_022693525_03590.
- ATP [cytosol] + H2O [cytosol] + Met L ala L C8H16N2O3S [extracellular space] → ADP [cytosol] + H+ [cytosol] + Met L ala L C8H16N2O3S [cytosol] + Phosphate [cytosol]. Dipeptide transport via ABC system  met ala, encoded by CLOINNGCF_022693525_03520 and CLOINNGCF_022693525_03580 and CLOINNGCF_022693525_03585 and CLOINNGCF_022693525_03590.
- ATP [cytosol] + Gly asp L [extracellular space] + H2O [cytosol] → ADP [cytosol] + Gly asp L [cytosol] + H+ [cytosol] + Phosphate [cytosol]. Dipeptide transport via ABC system  gly asp, encoded by CLOINNGCF_022693525_03520 and CLOINNGCF_022693525_03580 and CLOINNGCF_022693525_03585 and CLOINNGCF_022693525_03590.
- ATP [cytosol] + Gly pro L C7H12N2O3 [extracellular space] + H2O [cytosol] → ADP [cytosol] + Gly pro L C7H12N2O3 [cytosol] + H+ [cytosol] + Phosphate [cytosol]. Dipeptide transport via ABC system  gly pro L, encoded by CLOINNGCF_022693525_03520 and CLOINNGCF_022693525_03580 and CLOINNGCF_022693525_03585 and CLOINNGCF_022693525_03590.
- ATP [cytosol] + Cys Gly [extracellular space] + H2O [cytosol] → ADP [cytosol] + Cys Gly [cytosol] + H+ [cytosol] + Phosphate [cytosol]. Dipeptide transport via ABC system  cgly, encoded by CLOINNGCF_022693525_03520 and CLOINNGCF_022693525_03580 and CLOINNGCF_022693525_03585 and CLOINNGCF_022693525_03590.
- Ala L glu L [extracellular space] + ATP [cytosol] + H2O [cytosol] → ADP [cytosol] + Ala L glu L [cytosol] + H+ [cytosol] + Phosphate [cytosol]. Dipeptide transport via ABC system  ala glu, encoded by CLOINNGCF_022693525_03520 and CLOINNGCF_022693525_03580 and CLOINNGCF_022693525_03585 and CLOINNGCF_022693525_03590.
- ATP [cytosol] + Gly asn L [extracellular space] + H2O [cytosol] → ADP [cytosol] + Gly asn L [cytosol] + H+ [cytosol] + Phosphate [cytosol]. Dipeptide transport via ABC system  gly asn, encoded by CLOINNGCF_022693525_03520 and CLOINNGCF_022693525_03580 and CLOINNGCF_022693525_03585 and CLOINNGCF_022693525_03590.
- H+ [extracellular space] + D-Serine [extracellular space] → H+ [cytosol] + D-Serine [cytosol]. D-serine transport via proton symport, encoded by CLOINNGCF_022693525_06475.
- ATP [cytosol] + Fe2+ [extracellular space] + H2O [cytosol] → ADP [cytosol] + Fe2+ [cytosol] + H+ [cytosol] + Phosphate [cytosol]. Iron (II) transport via ABC system, encoded by CLOINNGCF_022693525_14070 or CLOINNGCF_022693525_14275 or CLOINNGCF_022693525_17915 or CLOINNGCF_022693525_19130 or CLOINNGCF_022693525_20030 or (CLOINNGCF_022693525_19130 and CLOINNGCF_022693525_19135).
- ATP [cytosol] + Iron (Fe3+) [extracellular space] + H2O [cytosol] → ADP [cytosol] + Iron (Fe3+) [cytosol] + H+ [cytosol] + Phosphate [cytosol]. Iron (III) transport via ABC system (EC 3.6.3.30), encoded by CLOINNGCF_022693525_00290 or CLOINNGCF_022693525_14275 or CLOINNGCF_022693525_18710 or CLOINNGCF_022693525_18715 or CLOINNGCF_022693525_18720 or (CLOINNGCF_022693525_14275 and CLOINNGCF_022693525_18710) or (CLOINNGCF_022693525_14275 and CLOINNGCF_022693525_18715) or (CLOINNGCF_022693525_18710 and CLOINNGCF_022693525_18715) or (CLOINNGCF_022693525_18710 and CLOINNGCF_022693525_18720) or (CLOINNGCF_022693525_18715 and CLOINNGCF_022693525_18720) or (CLOINNGCF_022693525_14275 and CLOINNGCF_022693525_18710 and CLOINNGCF_022693525_18715) or (CLOINNGCF_022693525_18710 and CLOINNGCF_022693525_18715 and CLOINNGCF_022693525_18720).
- ATP [cytosol] + 2 Citrate [extracellular space] + Iron (Fe3+) [extracellular space] + H2O [cytosol] → ADP [cytosol] + 2 Citrate [cytosol] + Iron (Fe3+) [cytosol] + H+ [cytosol] + Phosphate [cytosol]. Iron  III  dicitrate transport via ABC system, encoded by CLOINNGCF_022693525_18710 or CLOINNGCF_022693525_18720 or (CLOINNGCF_022693525_18710 and CLOINNGCF_022693525_18720).
- D-Fructose [extracellular space] + Phosphoenolpyruvate [cytosol] → D-Fructose 1-phosphate [cytosol] + Pyruvate [cytosol]. D-fructose transport via PEP:Pyr PTS, encoded by CLOINNGCF_022693525_03165 or CLOINNGCF_022693525_06755 or CLOINNGCF_022693525_17470 or (CLOINNGCF_022693525_01840 and CLOINNGCF_022693525_01845) or (CLOINNGCF_022693525_10105 and CLOINNGCF_022693525_18025) or (CLOINNGCF_022693525_12330 and CLOINNGCF_022693525_12335) or (CLOINNGCF_022693525_01625 and CLOINNGCF_022693525_07185 and CLOINNGCF_022693525_09125) or (CLOINNGCF_022693525_06755 and CLOINNGCF_022693525_07185 and CLOINNGCF_022693525_09125) or (CLOINNGCF_022693525_07185 and CLOINNGCF_022693525_09125 and CLOINNGCF_022693525_17465) or (CLOINNGCF_022693525_07185 and CLOINNGCF_022693525_09125 and CLOINNGCF_022693525_20040) or (CLOINNGCF_022693525_07185 and CLOINNGCF_022693525_09125 and CLOINNGCF_022693525_20045) or (CLOINNGCF_022693525_07185 and CLOINNGCF_022693525_09125 and CLOINNGCF_022693525_20050) or (CLOINNGCF_022693525_11965 and CLOINNGCF_022693525_11970 and CLOINNGCF_022693525_19170) or (CLOINNGCF_022693525_00445 and CLOINNGCF_022693525_08595 and CLOINNGCF_022693525_12395 and CLOINNGCF_022693525_16275) or (CLOINNGCF_022693525_07375 and CLOINNGCF_022693525_07380 and CLOINNGCF_022693525_16175 and CLOINNGCF_022693525_16990) or (CLOINNGCF_022693525_20140 and CLOINNGCF_022693525_20150 and CLOINNGCF_022693525_20155 and CLOINNGCF_022693525_20160) or (CLOINNGCF_022693525_00550 and CLOINNGCF_022693525_00560 and CLOINNGCF_022693525_07185 and CLOINNGCF_022693525_09125 and CLOINNGCF_022693525_16170).
- Galactitol [extracellular space] + Phosphoenolpyruvate [cytosol] → Galactitol 1-phosphate [cytosol] + Pyruvate [cytosol]. Galactitol transport via PEP:Pyr PTS, encoded by (CLOINNGCF_022693525_07185 and CLOINNGCF_022693525_09125) or (CLOINNGCF_022693525_01435 and CLOINNGCF_022693525_02020 and CLOINNGCF_022693525_08780) or (CLOINNGCF_022693525_01440 and CLOINNGCF_022693525_02020 and CLOINNGCF_022693525_02030) or (CLOINNGCF_022693525_01440 and CLOINNGCF_022693525_16035 and CLOINNGCF_022693525_18235) or (CLOINNGCF_022693525_01440 and CLOINNGCF_022693525_02020 and CLOINNGCF_022693525_07185 and CLOINNGCF_022693525_09125 and CLOINNGCF_022693525_16035).
- D-Glucosamine [extracellular space] + Phosphoenolpyruvate [cytosol] → D-Glucosamine 6-phosphate [cytosol] + Pyruvate [cytosol]. D-glucosamine transport via PEP:Pyr PTS, encoded by CLOINNGCF_022693525_00240 or (CLOINNGCF_022693525_07185 and CLOINNGCF_022693525_09125) or (CLOINNGCF_022693525_07185 and CLOINNGCF_022693525_09125 and CLOINNGCF_022693525_14800).
- ATP [cytosol] + D-Glucose [extracellular space] + H2O [cytosol] → ADP [cytosol] + D-Glucose [cytosol] + H+ [cytosol] + Phosphate [cytosol]. D-glucose transport via ABC system (EC 3.6.3.17), encoded by CLOINNGCF_022693525_14925 or (CLOINNGCF_022693525_01930 and CLOINNGCF_022693525_15325 and CLOINNGCF_022693525_15330).
- D-Glucose [extracellular space] + Phosphoenolpyruvate [cytosol] → D-Glucose 6-phosphate [cytosol] + Pyruvate [cytosol]. D-glucose transport via PEP:Pyr PTS, encoded by CLOINNGCF_022693525_00240 or CLOINNGCF_022693525_12810 or CLOINNGCF_022693525_14790 or CLOINNGCF_022693525_20120 or (CLOINNGCF_022693525_16785 and CLOINNGCF_022693525_17075) or (CLOINNGCF_022693525_07185 and CLOINNGCF_022693525_09125 and CLOINNGCF_022693525_14800) or (CLOINNGCF_022693525_07185 and CLOINNGCF_022693525_09125 and CLOINNGCF_022693525_20040) or (CLOINNGCF_022693525_07185 and CLOINNGCF_022693525_09125 and CLOINNGCF_022693525_20045) or (CLOINNGCF_022693525_07185 and CLOINNGCF_022693525_09125 and CLOINNGCF_022693525_20050) or (CLOINNGCF_022693525_00485 and CLOINNGCF_022693525_07185 and CLOINNGCF_022693525_09125 and CLOINNGCF_022693525_14800) or (CLOINNGCF_022693525_00485 and CLOINNGCF_022693525_07185 and CLOINNGCF_022693525_09125 and CLOINNGCF_022693525_20060).
- ATP [cytosol] + L-Glutamine [extracellular space] + H2O [cytosol] → ADP [cytosol] + L-Glutamine [cytosol] + H+ [cytosol] + Phosphate [cytosol]. L-glutamine transport via ABC system (EC 3.6.3.21), encoded by CLOINNGCF_022693525_04230 or CLOINNGCF_022693525_10030 or CLOINNGCF_022693525_10035 or CLOINNGCF_022693525_12750.
- ATP [cytosol] + L-Glutamate [extracellular space] + H2O [cytosol] → ADP [cytosol] + L-Glutamate [cytosol] + H+ [cytosol] + Phosphate [cytosol]. L-glutamate transport via ABC system (EC 3.6.3.21), encoded by CLOINNGCF_022693525_04230 or CLOINNGCF_022693525_10030 or CLOINNGCF_022693525_10035 or (CLOINNGCF_022693525_04235 and CLOINNGCF_022693525_20085).
- L-Glutamate [extracellular space] + Sodium [extracellular space] → L-Glutamate [cytosol] + Sodium [cytosol]. Na+/glutamate symport, encoded by CLOINNGCF_022693525_00280.
- ATP [cytosol] + Glycine betaine [extracellular space] + H2O [cytosol] → ADP [cytosol] + Glycine betaine [cytosol] + H+ [cytosol] + Phosphate [cytosol]. Glycine betaine transport via ABC system, encoded by CLOINNGCF_022693525_03260 or CLOINNGCF_022693525_06015 or CLOINNGCF_022693525_12630 or (CLOINNGCF_022693525_03260 and CLOINNGCF_022693525_20620 and CLOINNGCF_022693525_20625).
- ATP [cytosol] + Glycerol 3-phosphate [extracellular space] + H2O [cytosol] → ADP [cytosol] + Glycerol 3-phosphate [cytosol] + H+ [cytosol] + Phosphate [cytosol]. Sn-Glycerol 3-phosphate transport via ABC system (EC 3.6.3.20), encoded by CLOINNGCF_022693525_01930.
- ATP [cytosol] + Gly-Cys [extracellular space] + H2O [cytosol] → ADP [cytosol] + Gly-Cys [cytosol] + Phosphate [cytosol]. Gly-Cys ABC transporters, no gene assigned.
- ATP [cytosol] + Gly-Gln [extracellular space] + H2O [cytosol] → ADP [cytosol] + Gly-Gln [cytosol] + H+ [cytosol] + Phosphate [cytosol]. Dipeptide transport via ABC system gly-gln, no gene assigned.
- ATP [cytosol] + Glycine-glycine-glutamine tripeptide [extracellular space] + H2O [cytosol] → ADP [cytosol] + Glycine-glycine-glutamine tripeptide [cytosol] + H+ [cytosol] + Phosphate [cytosol]. Tripeptide transport, no gene assigned.
- ATP [cytosol] + Gly-Leu [extracellular space] + H2O [cytosol] → ADP [cytosol] + Gly-Leu [cytosol] + Phosphate [cytosol]. Gly-Leu ABC transporters, no gene assigned.
- ATP [cytosol] + Gly-Met [extracellular space] + H2O [cytosol] → ADP [cytosol] + Gly-Met [cytosol] + H+ [cytosol] + Phosphate [cytosol]. Dipeptide transport via ABC system gly-met, no gene assigned.
- ATP [cytosol] + Gly-Phe [extracellular space] + H2O [cytosol] → ADP [cytosol] + Gly-Phe [cytosol] + Phosphate [cytosol]. Gly-Phe ABC transporters, no gene assigned.
- ATP [cytosol] + Gly-Tyr [extracellular space] + H2O [cytosol] → ADP [cytosol] + Gly-Tyr [cytosol] + Phosphate [cytosol]. Gly-Try ABC transporters, no gene assigned.
- ATP [cytosol] + Reduced glutathione [extracellular space] + H2O [cytosol] → ADP [cytosol] + Reduced glutathione [cytosol] + H+ [cytosol] + Phosphate [cytosol]. Glutathione transport, encoded by CLOINNGCF_022693525_07210 or CLOINNGCF_022693525_12750 or CLOINNGCF_022693525_20085.
- Hydrogen sulfide [cytosol] ⇌ Hydrogen sulfide [extracellular space]. H2s transport (diffusion), spontaneous (no gene).
- ATP [cytosol] + H2O [cytosol] + L-Histidine [extracellular space] → ADP [cytosol] + H+ [cytosol] + L-Histidine [cytosol] + Phosphate [cytosol]. L-histidine transport via ABC system (EC 3.6.3.21), encoded by CLOINNGCF_022693525_04230 or CLOINNGCF_022693525_10030 or CLOINNGCF_022693525_10035.
- H+ [extracellular space] + Hydroquinone [extracellular space] ⇌ H+ [cytosol] + Hydroquinone [cytosol]. Hydroquinone transport inout via proton symport, no gene assigned.
- ATP [cytosol] + H2O [cytosol] + L-Isoleucine [extracellular space] → ADP [cytosol] + H+ [cytosol] + L-Isoleucine [cytosol] + Phosphate [cytosol]. L-isoleucine transport via ABC system, encoded by CLOINNGCF_022693525_04230 or CLOINNGCF_022693525_10030 or CLOINNGCF_022693525_10035 or (CLOINNGCF_022693525_03600 and CLOINNGCF_022693525_03605 and CLOINNGCF_022693525_03610 and CLOINNGCF_022693525_03615 and CLOINNGCF_022693525_03620).
- H+ [extracellular space] + L-Isoleucine [extracellular space] → H+ [cytosol] + L-Isoleucine [cytosol]. L isoleucine reversible transport via proton symport, encoded by CLOINNGCF_022693525_14435 or CLOINNGCF_022693525_14935 or (CLOINNGCF_022693525_14935 and CLOINNGCF_022693525_14940).
- ATP [cytosol] + H2O [cytosol] + Myo-Inositol [extracellular space] → ADP [cytosol] + H+ [cytosol] + Myo-Inositol [cytosol] + Phosphate [cytosol]. Inositol transport in via ABC transport, encoded by CLOINNGCF_022693525_14925.
- ATP [cytosol] + H2O [cytosol] + Isethionate [extracellular space] → ADP [cytosol] + H+ [cytosol] + Isethionate [cytosol] + Phosphate [cytosol]. Isethionate transport via ABC system, encoded by CLOINNGCF_022693525_20250.
- ATP [cytosol] + H2O [cytosol] + Potassium [extracellular space] → ADP [cytosol] + H+ [cytosol] + Potassium [cytosol] + Phosphate [cytosol]. Potassium ABC transporter (EC 3.6.3.10, 3.6.3.12), encoded by CLOINNGCF_022693525_19520 or (CLOINNGCF_022693525_19525 and CLOINNGCF_022693525_19530).
- Potassium [extracellular space] ⇌ Potassium [cytosol]. Potassium transport via uniport (facilitated diffusion), encoded by CLOINNGCF_022693525_04835 or CLOINNGCF_022693525_19555 or (CLOINNGCF_022693525_19545 and CLOINNGCF_022693525_19550).
- ATP [cytosol] + H2O [cytosol] + L-Leucine [extracellular space] → ADP [cytosol] + H+ [cytosol] + L-Leucine [cytosol] + Phosphate [cytosol]. L-leucine transport via ABC system, encoded by CLOINNGCF_022693525_04230 or CLOINNGCF_022693525_10030 or CLOINNGCF_022693525_10035 or (CLOINNGCF_022693525_03600 and CLOINNGCF_022693525_03605 and CLOINNGCF_022693525_03610 and CLOINNGCF_022693525_03615 and CLOINNGCF_022693525_03620).
- H+ [extracellular space] + L-Leucine [extracellular space] → H+ [cytosol] + L-Leucine [cytosol]. L leucine reversible transport via proton symport, encoded by CLOINNGCF_022693525_14435 or CLOINNGCF_022693525_14935 or (CLOINNGCF_022693525_14935 and CLOINNGCF_022693525_14940).
- ATP [cytosol] + H2O [cytosol] + Lysine-glutamine-glycine tripeptide [extracellular space] → ADP [cytosol] + H+ [cytosol] + Lysine-glutamine-glycine tripeptide [cytosol] + Phosphate [cytosol]. Tripeptide transport, no gene assigned.
- ATP [cytosol] + H2O [cytosol] + Maltoheptaose [extracellular space] → ADP [cytosol] + H+ [cytosol] + Maltoheptaose [cytosol] + Phosphate [cytosol]. MALTHPabc, encoded by CLOINNGCF_022693525_14925.
- ATP [cytosol] + H2O [cytosol] + Maltohexaose [extracellular space] → ADP [cytosol] + H+ [cytosol] + Maltohexaose [cytosol] + Phosphate [cytosol]. Maltohexaose transport via ABC system, encoded by CLOINNGCF_022693525_15055.
- ATP [cytosol] + H2O [cytosol] + Maltotriose [extracellular space] → ADP [cytosol] + H+ [cytosol] + Maltotriose [cytosol] + Phosphate [cytosol]. Maltotriose transport via ABC system (EC 3.6.3), encoded by CLOINNGCF_022693525_15055.
- ATP [cytosol] + H2O [cytosol] + Maltose [extracellular space] → ADP [cytosol] + H+ [cytosol] + Maltose [cytosol] + Phosphate [cytosol]. Maltose transport via ABC system (EC 3.6.3.19), encoded by CLOINNGCF_022693525_14925 or CLOINNGCF_022693525_15040 or CLOINNGCF_022693525_15055 or (CLOINNGCF_022693525_01930 and CLOINNGCF_022693525_15325 and CLOINNGCF_022693525_15330).
- Maltose [extracellular space] + Phosphoenolpyruvate [cytosol] → Maltose 6'-phosphate [cytosol] + Pyruvate [cytosol]. Maltose transport via PEP:Pyr PTS, encoded by (CLOINNGCF_022693525_16785 and CLOINNGCF_022693525_17075) or (CLOINNGCF_022693525_07185 and CLOINNGCF_022693525_09125 and CLOINNGCF_022693525_18175) or (CLOINNGCF_022693525_00485 and CLOINNGCF_022693525_07185 and CLOINNGCF_022693525_09125 and CLOINNGCF_022693525_20060).
- 2 H+ [extracellular space] + L-Lactate [cytosol] + L-Malate [extracellular space] + Sodium [cytosol] → 2 H+ [cytosol] + L-Lactate [extracellular space] + L-Malate [cytosol] + Sodium [extracellular space]. Malate HNa lactate antiporter, encoded by CLOINNGCF_022693525_00360.
- L-Malate [extracellular space] + Sodium [extracellular space] → L-Malate [periplasm] + Sodium [periplasm]. Na+/malate symporter, no gene assigned.
- D-Mannose [extracellular space] + Phosphoenolpyruvate [cytosol] → D-Mannose 6-phosphate [cytosol] + Pyruvate [cytosol]. D-mannose transport via PEP:Pyr PTS, encoded by (CLOINNGCF_022693525_01840 and CLOINNGCF_022693525_03505) or (CLOINNGCF_022693525_01845 and CLOINNGCF_022693525_03170) or (CLOINNGCF_022693525_10105 and CLOINNGCF_022693525_18025) or (CLOINNGCF_022693525_07185 and CLOINNGCF_022693525_09125 and CLOINNGCF_022693525_16510) or (CLOINNGCF_022693525_07185 and CLOINNGCF_022693525_09125 and CLOINNGCF_022693525_20040) or (CLOINNGCF_022693525_07185 and CLOINNGCF_022693525_09125 and CLOINNGCF_022693525_20045) or (CLOINNGCF_022693525_07185 and CLOINNGCF_022693525_09125 and CLOINNGCF_022693525_20050) or (CLOINNGCF_022693525_11965 and CLOINNGCF_022693525_11970 and CLOINNGCF_022693525_19170) or (CLOINNGCF_022693525_00445 and CLOINNGCF_022693525_08595 and CLOINNGCF_022693525_12395 and CLOINNGCF_022693525_16275) or (CLOINNGCF_022693525_00485 and CLOINNGCF_022693525_01845 and CLOINNGCF_022693525_07185 and CLOINNGCF_022693525_09125) or (CLOINNGCF_022693525_07375 and CLOINNGCF_022693525_07380 and CLOINNGCF_022693525_16175 and CLOINNGCF_022693525_16990) or (CLOINNGCF_022693525_20140 and CLOINNGCF_022693525_20150 and CLOINNGCF_022693525_20155 and CLOINNGCF_022693525_20160).
- ATP [cytosol] + H2O [cytosol] + L-Methionine Sulfoxide [extracellular space] → ADP [cytosol] + H+ [cytosol] + L-Methionine Sulfoxide [cytosol] + Phosphate [cytosol]. L-Methionine S-oxide transport via ABC system, encoded by CLOINNGCF_022693525_19070.
- ATP [cytosol] + H2O [cytosol] + L-methionine-R-sulfoxide [extracellular space] → ADP [cytosol] + H+ [cytosol] + L-methionine-R-sulfoxide [cytosol] + Phosphate [cytosol]. L-Methionine R-oxide transport via ABC system, encoded by CLOINNGCF_022693525_19070.
- ATP [cytosol] + H2O [cytosol] + L Methionine S oxide [extracellular space] → ADP [cytosol] + H+ [cytosol] + L Methionine S oxide [cytosol] + Phosphate [cytosol]. L methionine S oxide transport via ABC system, encoded by CLOINNGCF_022693525_04230 or CLOINNGCF_022693525_19080.
- ATP [cytosol] + H2O [cytosol] + L-Methionine [extracellular space] → ADP [cytosol] + H+ [cytosol] + L-Methionine [cytosol] + Phosphate [cytosol]. L-methionine transport via ABC system, encoded by CLOINNGCF_022693525_04230 or CLOINNGCF_022693525_08230 or CLOINNGCF_022693525_10030 or CLOINNGCF_022693525_10035 or CLOINNGCF_022693525_19080 or (CLOINNGCF_022693525_08230 and CLOINNGCF_022693525_19070) or (CLOINNGCF_022693525_19075 and CLOINNGCF_022693525_19080).
- Magnesium [cytosol] ⇌ Magnesium [extracellular space]. Magnesium transport in/out via permease (no H+), encoded by CLOINNGCF_022693525_04005 or CLOINNGCF_022693525_06490 or CLOINNGCF_022693525_06900 or CLOINNGCF_022693525_12865 or CLOINNGCF_022693525_19465.
- D-Mannitol [extracellular space] + Phosphoenolpyruvate [cytosol] → D-Mannitol 1-phosphate [cytosol] + Pyruvate [cytosol]. Mannitol transport via PEP:Pyr PTS, encoded by CLOINNGCF_022693525_14685 or (CLOINNGCF_022693525_07185 and CLOINNGCF_022693525_09125) or (CLOINNGCF_022693525_07185 and CLOINNGCF_022693525_09125 and CLOINNGCF_022693525_14685) or (CLOINNGCF_022693525_07185 and CLOINNGCF_022693525_09125 and CLOINNGCF_022693525_14690).
- ATP [cytosol] + H2O [cytosol] + Manganese [extracellular space] → ADP [cytosol] + H+ [cytosol] + Manganese [cytosol] + Phosphate [cytosol]. Manganese transport via ABC system (EC 3.6.3.35), encoded by CLOINNGCF_022693525_09255 or CLOINNGCF_022693525_18720.
- ATP [cytosol] + H2O [cytosol] + Methanesulfonate [extracellular space] → ADP [cytosol] + H+ [cytosol] + Methanesulfonate [cytosol] + Phosphate [cytosol]. Methanesulfonate transport via ABC system, encoded by CLOINNGCF_022693525_20250.
- 2 H+ [extracellular space] + Sodium [cytosol] → 2 H+ [cytosol] + Sodium [extracellular space]. Sodium proton antiporter (H:NA is 2), encoded by CLOINNGCF_022693525_01065.
- ATP [cytosol] + H2O [cytosol] + Phosphate [extracellular space] → ADP [cytosol] + H+ [cytosol] + 2 Phosphate [cytosol]. Phosphate transport via ABC system (EC 3.6.3.27), encoded by CLOINNGCF_022693525_02910 or CLOINNGCF_022693525_02915 or CLOINNGCF_022693525_02920 or CLOINNGCF_022693525_08070 or CLOINNGCF_022693525_16075 or (CLOINNGCF_022693525_02910 and CLOINNGCF_022693525_02925).
- ATP [cytosol] + H2O [cytosol] + Proline-histidine-glutamine tripeptide [extracellular space] → ADP [cytosol] + H+ [cytosol] + Phosphate [cytosol] + Proline-histidine-glutamine tripeptide [cytosol]. Tripeptide Opp3 transport, encoded by CLOINNGCF_022693525_03580.
- ATP [cytosol] + H2O [cytosol] + L-Proline [extracellular space] → ADP [cytosol] + H+ [cytosol] + Phosphate [cytosol] + L-Proline [cytosol]. L-proline transport via ABC system, encoded by CLOINNGCF_022693525_03260 or CLOINNGCF_022693525_04230 or CLOINNGCF_022693525_10030 or CLOINNGCF_022693525_10035 or (CLOINNGCF_022693525_03255 and CLOINNGCF_022693525_16740).
- ATP [cytosol] + H2O [cytosol] + Putrescine [extracellular space] → ADP [cytosol] + H+ [cytosol] + Phosphate [cytosol] + Putrescine [cytosol]. Putrescine transport via ABC system (EC 3.6.3.31), encoded by CLOINNGCF_022693525_00290 or CLOINNGCF_022693525_04775 or CLOINNGCF_022693525_14275 or (CLOINNGCF_022693525_00210 and CLOINNGCF_022693525_12120) or (CLOINNGCF_022693525_00290 and CLOINNGCF_022693525_12120) or (CLOINNGCF_022693525_12110 and CLOINNGCF_022693525_12115 and CLOINNGCF_022693525_12120).
- H+ [extracellular space] + Raffinose [extracellular space] → H+ [cytosol] + Raffinose [cytosol]. Raffinose transport in via proton symport, no gene assigned.
- H+ [extracellular space] + Riboflavin C17H20N4O6 [extracellular space] → H+ [cytosol] + Riboflavin C17H20N4O6 [cytosol]. Riboflavin transport in via proton symport, encoded by CLOINNGCF_022693525_12050 or (CLOINNGCF_022693525_00260 and CLOINNGCF_022693525_00265 and CLOINNGCF_022693525_00270).
- Phosphoenolpyruvate [cytosol] + Salicin [extracellular space] → Pyruvate [cytosol] + Salicin 6-phosphate [cytosol]. Salicin transport via PEP:Pyr PTS, encoded by CLOINNGCF_022693525_16785 or (CLOINNGCF_022693525_07185 and CLOINNGCF_022693525_09125) or (CLOINNGCF_022693525_00240 and CLOINNGCF_022693525_07185 and CLOINNGCF_022693525_09125).
- ATP [cytosol] + H2O [cytosol] + Serine-glutamine-glycine tripeptide [extracellular space] → ADP [cytosol] + H+ [cytosol] + Phosphate [cytosol] + Serine-glutamine-glycine tripeptide [cytosol]. Tripeptide transport, encoded by CLOINNGCF_022693525_03580.
- ATP [cytosol] + H2O [cytosol] + Iron bound extracellular staphyloferrin A [extracellular space] → ADP [cytosol] + Fe2+ [cytosol] + H+ [cytosol] + Phosphate [cytosol] + Staphyloferrin A [cytosol]. Siderophore Mediated Iron Acquisition: Staphyloferrin B transport via ABC, encoded by CLOINNGCF_022693525_14070.
- ATP [cytosol] + H2O [cytosol] + Staphyloferrin A [cytosol] → ADP [cytosol] + H+ [cytosol] + Phosphate [cytosol] + Staphyloferrin A [extracellular space]. Siderophore Mediated Iron Acquisition: Staphyloferrin A export, encoded by CLOINNGCF_022693525_14070.
- Staphyloferrin A [cytosol] → Staphyloferrin A [extracellular space]. STFRNAt, encoded by CLOINNGCF_022693525_12085.
- H+ [extracellular space] + Sulfate [extracellular space] → H+ [cytosol] + Sulfate [cytosol]. Sulfate transport in via proton symport, encoded by CLOINNGCF_022693525_19570.
- ATP [cytosol] + H2O [cytosol] + Spermidine [extracellular space] → ADP [cytosol] + H+ [cytosol] + Phosphate [cytosol] + Spermidine [cytosol]. Spermidine transport via ABC system (EC 3.6.3.31), encoded by CLOINNGCF_022693525_04775 or CLOINNGCF_022693525_12110 or CLOINNGCF_022693525_12120 or (CLOINNGCF_022693525_00210 and CLOINNGCF_022693525_12120) or (CLOINNGCF_022693525_00290 and CLOINNGCF_022693525_12120).
- Phosphoenolpyruvate [cytosol] + Sucrose [extracellular space] → Pyruvate [cytosol] + Sucrose 6-phosphate [cytosol]. Sucrose transport via PEP:Pyr PTS, encoded by (CLOINNGCF_022693525_07185 and CLOINNGCF_022693525_09125) or (CLOINNGCF_022693525_07185 and CLOINNGCF_022693525_09125 and CLOINNGCF_022693525_14800).
- ATP [cytosol] + H2O [cytosol] + Sulfate [extracellular space] → ADP [cytosol] + H+ [cytosol] + Phosphate [cytosol] + Sulfate [cytosol]. Sulfate transport via ABC system (EC 3.6.3.25), encoded by CLOINNGCF_022693525_00290 or CLOINNGCF_022693525_04775 or CLOINNGCF_022693525_07315.
- Sulfur [extracellular space] ⇌ Sulfur [cytosol]. Sulfur diffusion, spontaneous (no gene).
- ATP [cytosol] + H2O [cytosol] + Trehalose [extracellular space] → ADP [cytosol] + H+ [cytosol] + Phosphate [cytosol] + Trehalose [cytosol]. Trehalose  transport via ABC system, encoded by CLOINNGCF_022693525_14925.
- Phosphoenolpyruvate [cytosol] + Trehalose [extracellular space] → Pyruvate [cytosol] + Alpha,alpha'-Trehalose 6-phosphate [cytosol]. Trehalose transport via PEP:Pyr PTS (EC 2.7.1.69), encoded by CLOINNGCF_022693525_07185 and CLOINNGCF_022693525_09125.
- H+ [extracellular space] + Uracil [extracellular space] → H+ [cytosol] + Uracil [cytosol]. Uracil transport in via proton symport, encoded by CLOINNGCF_022693525_11575.
- ATP [cytosol] + H2O [cytosol] + L-Valine [extracellular space] → ADP [cytosol] + H+ [cytosol] + Phosphate [cytosol] + L-Valine [cytosol]. L-valine transport via ABC system, encoded by CLOINNGCF_022693525_04230 or CLOINNGCF_022693525_10030 or CLOINNGCF_022693525_10035 or (CLOINNGCF_022693525_03600 and CLOINNGCF_022693525_03605 and CLOINNGCF_022693525_03610 and CLOINNGCF_022693525_03615 and CLOINNGCF_022693525_03620).
- H+ [extracellular space] + L-Valine [extracellular space] → H+ [cytosol] + L-Valine [cytosol]. L valine reversible transport via proton symport, encoded by CLOINNGCF_022693525_14435 or CLOINNGCF_022693525_14935 or (CLOINNGCF_022693525_14935 and CLOINNGCF_022693525_14940).
- H+ [extracellular space] + Xanthine [extracellular space] → H+ [cytosol] + Xanthine [cytosol]. Xanthine transport in via proton symport, encoded by CLOINNGCF_022693525_18700.
- ATP [cytosol] + H2O [cytosol] + D-Xylose [extracellular space] → ADP [cytosol] + H+ [cytosol] + Phosphate [cytosol] + D-Xylose [cytosol]. D-xylose transport via ABC system, encoded by (CLOINNGCF_022693525_13685 and CLOINNGCF_022693525_13695) or (CLOINNGCF_022693525_07195 and CLOINNGCF_022693525_07200 and CLOINNGCF_022693525_07205).
- H+ [extracellular space] + D-Xylose [extracellular space] → H+ [cytosol] + D-Xylose [cytosol]. D-xylose transport in via proton symport, encoded by CLOINNGCF_022693525_15035.
- ATP [cytosol] + H2O [cytosol] + Zinc [extracellular space] → ADP [cytosol] + H+ [cytosol] + Phosphate [cytosol] + Zinc [cytosol]. Zinc transport via ABC system (EC 3.6.3.5), encoded by CLOINNGCF_022693525_06455 or CLOINNGCF_022693525_07125 or CLOINNGCF_022693525_07245 or CLOINNGCF_022693525_14650 or CLOINNGCF_022693525_18960 or (CLOINNGCF_022693525_07215 and CLOINNGCF_022693525_14650) or (CLOINNGCF_022693525_17805 and CLOINNGCF_022693525_18960).
- Folate [extracellular space] → Folate [cytosol]. Facilitated diffusion, encoded by CLOINNGCF_022693525_00260 and CLOINNGCF_022693525_00265 and CLOINNGCF_022693525_00270.
- R Acetoin [extracellular space] + ATP [cytosol] + H2O [cytosol] → R Acetoin [cytosol] + ADP [cytosol] + H+ [cytosol] + Phosphate [cytosol]. Acetoin transport via ABC system, encoded by CLOINNGCF_022693525_12955 or (CLOINNGCF_022693525_12960 and CLOINNGCF_022693525_17795 and CLOINNGCF_022693525_18210).
- R Acetoin [cytosol] + ATP [cytosol] + H2O [cytosol] → R Acetoin [extracellular space] + ADP [cytosol] + H+ [cytosol] + Phosphate [cytosol]. Acetoin efflux  via ABC system, encoded by CLOINNGCF_022693525_12960 and CLOINNGCF_022693525_17795 and CLOINNGCF_022693525_18210.
- Co2+ [cytosol] ⇌ Co2+ [extracellular space]. Cobalt (Co+2) transport via diffusion (extracellular to cytoplasm), encoded by CLOINNGCF_022693525_04005 or CLOINNGCF_022693525_06490 or CLOINNGCF_022693525_19465.
- ATP [cytosol] + Co2+ [extracellular space] + H2O [cytosol] → ADP [cytosol] + Co2+ [cytosol] + H+ [cytosol] + Phosphate [cytosol]. Cobalt transport via ABC system, encoded by CLOINNGCF_022693525_15480 or (CLOINNGCF_022693525_07215 and CLOINNGCF_022693525_14650) or (CLOINNGCF_022693525_00260 and CLOINNGCF_022693525_00265 and CLOINNGCF_022693525_00270).
- ATP [cytosol] + Copper [extracellular space] + H2O [cytosol] → ADP [cytosol] + Copper [cytosol] + H+ [cytosol] + Phosphate [cytosol]. Copper transport via ABC system (EC 3.6.3.4), encoded by CLOINNGCF_022693525_15180 or CLOINNGCF_022693525_20005.
- ATP [cytosol] + Copper [cytosol] + H2O [cytosol] → ADP [cytosol] + Copper [extracellular space] + H+ [cytosol] + Phosphate [cytosol]. Copper export via ATPase (EC 3.6.3.4), encoded by CLOINNGCF_022693525_04705 or CLOINNGCF_022693525_20005.
- ATP [cytosol] + H2O [cytosol] + D-Methionine [extracellular space] → ADP [cytosol] + H+ [cytosol] + D-Methionine [cytosol] + Phosphate [cytosol]. D-methionine transport via ABC system, encoded by CLOINNGCF_022693525_04230 or CLOINNGCF_022693525_08230 or CLOINNGCF_022693525_19080 or (CLOINNGCF_022693525_09055 and CLOINNGCF_022693525_19070) or (CLOINNGCF_022693525_09070 and CLOINNGCF_022693525_19070) or (CLOINNGCF_022693525_19075 and CLOINNGCF_022693525_19080).
- H+ [extracellular space] + D-Methionine [cytosol] → H+ [cytosol] + D-Methionine [extracellular space]. Methionine antiporter, encoded by CLOINNGCF_022693525_08675.
- ATP [cytosol] + H2O [cytosol] + Nickel [extracellular space] → ADP [cytosol] + H+ [cytosol] + Nickel [cytosol] + Phosphate [cytosol]. Nickel transport via ABC system (EC 3.6.3.24), encoded by CLOINNGCF_022693525_07125 or CLOINNGCF_022693525_09055 or CLOINNGCF_022693525_14650 or (CLOINNGCF_022693525_07215 and CLOINNGCF_022693525_14650).
- Nickel [cytosol] ⇌ Nickel [extracellular space]. Nickel transport in/out via permease(noH+), encoded by CLOINNGCF_022693525_19465.
- ATP [cytosol] + H2O [cytosol] + D-Ribose [extracellular space] → ADP [cytosol] + H+ [cytosol] + Phosphate [cytosol] + D-Ribose [cytosol]. D-ribose transport via ABC system (EC 3.6.3.17), encoded by CLOINNGCF_022693525_13685 or CLOINNGCF_022693525_14925 or CLOINNGCF_022693525_17805 or (CLOINNGCF_022693525_01915 and CLOINNGCF_022693525_13685) or (CLOINNGCF_022693525_13685 and CLOINNGCF_022693525_13690) or (CLOINNGCF_022693525_01915 and CLOINNGCF_022693525_13685 and CLOINNGCF_022693525_13695) or (CLOINNGCF_022693525_01930 and CLOINNGCF_022693525_15325 and CLOINNGCF_022693525_15330).
- ATP [cytosol] + H2O [cytosol] + D-Ribose [cytosol] → ADP [cytosol] + H+ [cytosol] + Phosphate [cytosol] + D-Ribose [extracellular space]. D ribose transport out via ABC system, encoded by CLOINNGCF_022693525_01915 and CLOINNGCF_022693525_13685.
Boundary reactions, extracellular space, both ways: L Arabinitol; Chloride.

Genes: CLOINNGCF_022693525_14800, CLOINNGCF_022693525_07185, CLOINNGCF_022693525_09125, CLOINNGCF_022693525_00485, CLOINNGCF_022693525_12955, CLOINNGCF_022693525_12960, CLOINNGCF_022693525_17795, CLOINNGCF_022693525_18210, CLOINNGCF_022693525_04230, CLOINNGCF_022693525_10030, CLOINNGCF_022693525_10035, CLOINNGCF_022693525_03600, CLOINNGCF_022693525_03605, CLOINNGCF_022693525_03610, CLOINNGCF_022693525_03615, CLOINNGCF_022693525_03620, CLOINNGCF_022693525_16785, CLOINNGCF_022693525_00240, CLOINNGCF_022693525_15325, CLOINNGCF_022693525_15330, CLOINNGCF_022693525_15035, CLOINNGCF_022693525_17995, CLOINNGCF_022693525_18000, CLOINNGCF_022693525_04235, CLOINNGCF_022693525_20085, CLOINNGCF_022693525_11570, CLOINNGCF_022693525_06455, CLOINNGCF_022693525_03260, CLOINNGCF_022693525_06015, CLOINNGCF_022693525_12630, CLOINNGCF_022693525_20620, CLOINNGCF_022693525_20625, CLOINNGCF_022693525_04005, CLOINNGCF_022693525_06490, CLOINNGCF_022693525_19465, CLOINNGCF_022693525_15480, CLOINNGCF_022693525_07215, CLOINNGCF_022693525_14650, CLOINNGCF_022693525_00260, CLOINNGCF_022693525_00265, CLOINNGCF_022693525_00270, CLOINNGCF_022693525_12750, CLOINNGCF_022693525_15180, CLOINNGCF_022693525_20005, CLOINNGCF_022693525_04705, CLOINNGCF_022693525_06475, CLOINNGCF_022693525_09885, CLOINNGCF_022693525_03520, CLOINNGCF_022693525_03580, CLOINNGCF_022693525_03585, CLOINNGCF_022693525_03590, CLOINNGCF_022693525_14070, CLOINNGCF_022693525_14275, CLOINNGCF_022693525_17915, CLOINNGCF_022693525_19130, CLOINNGCF_022693525_20030, CLOINNGCF_022693525_19135, CLOINNGCF_022693525_00290, CLOINNGCF_022693525_18710, CLOINNGCF_022693525_18715, CLOINNGCF_022693525_18720, CLOINNGCF_022693525_03165, CLOINNGCF_022693525_06755, CLOINNGCF_022693525_17470, CLOINNGCF_022693525_01840, CLOINNGCF_022693525_01845, CLOINNGCF_022693525_10105, CLOINNGCF_022693525_18025, CLOINNGCF_022693525_12330, CLOINNGCF_022693525_12335, CLOINNGCF_022693525_01625, CLOINNGCF_022693525_17465, CLOINNGCF_022693525_20040, CLOINNGCF_022693525_20045, CLOINNGCF_022693525_20050, CLOINNGCF_022693525_11965, CLOINNGCF_022693525_11970, CLOINNGCF_022693525_19170, CLOINNGCF_022693525_00445, CLOINNGCF_022693525_08595, CLOINNGCF_022693525_12395, CLOINNGCF_022693525_16275, CLOINNGCF_022693525_07375, CLOINNGCF_022693525_07380, CLOINNGCF_022693525_16175, CLOINNGCF_022693525_16990, CLOINNGCF_022693525_20140, CLOINNGCF_022693525_20150, CLOINNGCF_022693525_20155, CLOINNGCF_022693525_20160, CLOINNGCF_022693525_00550, CLOINNGCF_022693525_00560, CLOINNGCF_022693525_16170, CLOINNGCF_022693525_01435, CLOINNGCF_022693525_02020, CLOINNGCF_022693525_08780, CLOINNGCF_022693525_01440, CLOINNGCF_022693525_02030, CLOINNGCF_022693525_16035, CLOINNGCF_022693525_18235, CLOINNGCF_022693525_14925, CLOINNGCF_022693525_01930, CLOINNGCF_022693525_12810, CLOINNGCF_022693525_14790, CLOINNGCF_022693525_20120, CLOINNGCF_022693525_17075, CLOINNGCF_022693525_20060, CLOINNGCF_022693525_00280, CLOINNGCF_022693525_07210, CLOINNGCF_022693525_14435, CLOINNGCF_022693525_14935, CLOINNGCF_022693525_14940, CLOINNGCF_022693525_20250, CLOINNGCF_022693525_19520, CLOINNGCF_022693525_19525, CLOINNGCF_022693525_19530, CLOINNGCF_022693525_04835, CLOINNGCF_022693525_19555, CLOINNGCF_022693525_19545, CLOINNGCF_022693525_19550, CLOINNGCF_022693525_15055, CLOINNGCF_022693525_15040, CLOINNGCF_022693525_18175, CLOINNGCF_022693525_00360, CLOINNGCF_022693525_03505, CLOINNGCF_022693525_03170, CLOINNGCF_022693525_16510, CLOINNGCF_022693525_08230, CLOINNGCF_022693525_19080, CLOINNGCF_022693525_09055, CLOINNGCF_022693525_19070, CLOINNGCF_022693525_09070, CLOINNGCF_022693525_19075, CLOINNGCF_022693525_08675, CLOINNGCF_022693525_06900, CLOINNGCF_022693525_12865, CLOINNGCF_022693525_14685, CLOINNGCF_022693525_14690, CLOINNGCF_022693525_09255, CLOINNGCF_022693525_01065, CLOINNGCF_022693525_07125, CLOINNGCF_022693525_02910, CLOINNGCF_022693525_02915, CLOINNGCF_022693525_02920, CLOINNGCF_022693525_08070, CLOINNGCF_022693525_16075, CLOINNGCF_022693525_02925, CLOINNGCF_022693525_03255, CLOINNGCF_022693525_16740, CLOINNGCF_022693525_04775, CLOINNGCF_022693525_00210, CLOINNGCF_022693525_12120, CLOINNGCF_022693525_12110, CLOINNGCF_022693525_12115, CLOINNGCF_022693525_12050, CLOINNGCF_022693525_13685, CLOINNGCF_022693525_17805, CLOINNGCF_022693525_01915, CLOINNGCF_022693525_13690, CLOINNGCF_022693525_13695, CLOINNGCF_022693525_19570, CLOINNGCF_022693525_12085, CLOINNGCF_022693525_07315, CLOINNGCF_022693525_11575, CLOINNGCF_022693525_18700, CLOINNGCF_022693525_07195, CLOINNGCF_022693525_07200, CLOINNGCF_022693525_07205, CLOINNGCF_022693525_07245, CLOINNGCF_022693525_18960